EMBL GEMs Holdemanella biformis DSM 3989: Anaplerotic Reactions
Organism: Holdemanella biformis DSM 3989
3 reactions and 2 genes.
The model file names no subsystems; reactions are grouped by the subsystem or pathway that their identifiers have in BiGG, VMH, KEGG or MetaCyc, so a group may be only a fragment of its pathway.

1. Malic enzyme (NAD), EC 1.1.1.39
   L-Malate + NAD+ -> CO2 + NADH + Pyruvate  (cytosol)
   Genes: EUBIFOR_RS00110 [WP_003863839_1]

2. Malic enzyme (NADP), EC 1.1.1.40
   L-Malate + NADP+ -> CO2 + NADPH + Pyruvate  (cytosol)
   Genes: EUBIFOR_RS00110 [WP_003863839_1]

3. Inorganic diphosphatase, EC 3.6.1.1
   H2O + Diphosphate -> H+ + 2 Phosphate  (cytosol)
   Genes: EUBIFOR_RS00100 [WP_003863837_1]

Genes: EUBIFOR_RS00110, EUBIFOR_RS00100